One subsystem of iEco1339_MG1655 (laurashub/BMI206IndividualProject), a genome-scale metabolic model of Escherichia coli str. K-12 substr. MG1655: 344 reactions and 49 genes (part 1 of 2).

reaction | equation | compartment | EC | gene rule | PMID
predicted 2-hydroxyglutarate synthase (2-succinyl-5-enolpyruvyl-6-hydroxy-3-cyclohexene-1-carboxylate synthase) | Glyoxylate + H2O + Propanoyl-CoA => 2-hydroxyglutarate + CoA + H+ | cytosol | - | menD [b2264] | -
6-phosphogluconate phosphatase | 6-Phospho-D-gluconate + H2O => D-Gluconate + Phosphate | cytosol | - | yieH [b3715] | -
aconitate isomerase (spontaneous) | trans-Aconitate <=> cis-Aconitate | cytosol | 5.3.3.7 | none (spontaneous) | -
Trans-aconitate methyltransferase | trans-Aconitate + S-Adenosyl-L-methionine => E-3-carboxy-2-pentenedioate 6-methyl ester + S-Adenosyl-L-homocysteine | cytosol | - | tam [b1519] | -
7-alpha-hydroxysteroid dehydrogenase, NAD-dependent | 3-alpha,7-alpha,12-alpha-trihydroxy-5-beta-cholanate + NAD+ => 3-alpha,12-alpha-dihydroxy-7-oxo-5-beta-cholanate + H+ + NADH | cytosol | - | hdhA [b1619] | -
apolipoprotein N-acyltransferase (phosphatidylethanolamine, periplasm) | applipoprotein + phosphatidylethanolamine (dihexadecanoyl, n-C16:0) => 2-Acyl-sn-glycero-3-phosphoethanolamine (n-C16:0) + lipoprotein | periplasm | - | lnt [b0657] and lpp [b1677] | -
apolipoprotein N-acyltransferase (phosphatidylglycerol, periplasm) | applipoprotein + Phosphatidylglycerol (dihexadecanoyl, n-C16:0) => 2-Acyl-sn-glycero-3-phosphoglycerol (n-C16:0) + lipoprotein | periplasm | - | lnt [b0657] and lpp [b1677] | -
ATP maintenance requirement | ATP + H2O => ADP + H+ + Phosphate | cytosol | - | NONE | -
betaine-aldehyde dehydrogenase | Betaine aldehyde + H2O + NAD+ => Glycine betaine + 2 H+ + NADH | cytosol | 1.2.1.8 | betB [b0312] | -
betaine-aldehyde dehydrogenase | Betaine aldehyde + H2O + NADP+ => Glycine betaine + 2 H+ + NADPH | cytosol | 1.2.1.8 | betB [b0312] | -
catalase | 2 Hydrogen peroxide => 2 H2O + O2 | cytosol | 1.11.1.6 | (katE [b1732]) or (katG [b3942]) | -
Carbamate kinase | ATP + CO2 + Ammonium <=> ADP + Carbamoyl phosphate + 2 H+ | cytosol | 2.7.2.2 | (ybcF [b0521]) or (yahI [b0323]) or (yqeA [b2874]) | -
Cyanide sulfurtransferase | Hydrogen cyanide + Thiosulfate => H+ + Sulfite + Thiocyanate | cytosol | 2.8.1.1 | glpE [b3425] | -
6-pyruvoyl tetrahydrobiopterin synthase (PTPS) | dihydromonapterin-triphosphate <=> Inorganic triphosphate + 6-pyruvoyl tetrahydropterin | cytosol | - | queD [b2765] | -
Sink needed to allow 4-hydroxy-benzoate to leave system | 4-Hydroxy-benzyl alcohol [cytosol] => 4-Hydroxy-benzyl alcohol [extracellular] | several | - | NONE | -
Sink needed to allow 5'-deoxyribose to leave system | 5'-deoxyribose [cytosol] => 5'-deoxyribose [extracellular] | several | - | NONE | -
Sink needed to allow aminoacetaldehyde to leave system | Aminoacetaldehyde [cytosol] => Aminoacetaldehyde [extracellular] | several | - | NONE | -
Sink needed to allow 4-hydroxy-5-methyl-3(2H)-furanone to leave system | 4-hydroxy-5-methyl-3(2H)-furanone [cytosol] => 4-hydroxy-5-methyl-3(2H)-furanone [extracellular] | several | - | NONE | -
2-deoxy-D-gluconate 3-dehydrogenase | 2-deoxygluconate + NAD+ <=> 3-dehydro-2-deoxy-D-gluconate + H+ + NADH | cytosol | - | kduD [b2842] | -
DsbA protein reoxidation reaction (aerobic) | periplasmic protein disulfide isomerase I (reduced) [periplasm] + Ubiquinone-8 [cytosol] => periplasmic protein disulfide isomerase I (oxidized) [periplasm] + Ubiquinol-8 [cytosol] | several | - | dsbB [b1185] and dsbA [b3860] | -
DsbA protein reoxidation reaction (anaerobic) | periplasmic protein disulfide isomerase I (reduced) [periplasm] + Menaquinone 8 [cytosol] => periplasmic protein disulfide isomerase I (oxidized) [periplasm] + Menaquinol 8 [cytosol] | several | - | dsbB [b1185] and dsbA [b3860] | -
wt biomass reaction | 0.000223 10-Formyltetrahydrofolate [cytosol] + 0.000223 2-Demethylmenaquinol 8 [cytosol] + 0.000223 5-Methyltetrahydrofolate [cytosol] + 0.000279 Acetyl-CoA [cytosol] + 0.000223 Adenosylcobalamin [cytosol] + 0.499149 L-Alanine [cytosol] + 0.000223 S-Adenosyl-L-methionine [cytosol] + 0.28742 L-Arginine [cytosol] + 0.234232 L-Asparagine [cytosol] + 0.234232 L-Aspartate [cytosol] + 59.9848 ATP [cytosol] + 0.004512 Calcium [cytosol] + 0.000223 chorismate [cytosol] + 0.004512 Chloride [cytosol] + 0.002944 cardiolipin (tetrahexadecanoyl, n-C16:0) [periplasm] + 0.00229 cardiolipin (tetrahexadec-9-enoyl, n-C16:1) [periplasm] + 0.00118 cardiolipin (tetraoctadec-11-enoyl, n-C18:1) [periplasm] + 0.000168 CoA [cytosol] + 0.003008 Co2+ [cytosol] + 0.008151 core oligosaccharide lipid A [cytosol] + 0.129799 CTP [cytosol] + 0.003008 Cu2+ [cytosol] + 0.088988 L-Cysteine [cytosol] + 0.024805 dATP [cytosol] + 0.025612 dCTP [cytosol] + 0.025612 dGTP [cytosol] + 0.024805 dTTP [cytosol] + 0.000223 Enterochelin [cytosol] + 0.000223 FAD [cytosol] + 0.006767 Fe2+ [cytosol] + 0.006767 Fe3+ [cytosol] + 0.255712 L-Glutamine [cytosol] + 0.255712 L-Glutamate [cytosol] + 0.595297 Glycine [cytosol] + 0.154187 glycogen [cytosol] + 0.000223 Reduced glutathione [cytosol] + 0.209121 GTP [cytosol] + 54.6129 H2O [cytosol] + 0.000223 Heme O [cytosol] + 0.092056 L-Histidine [cytosol] + 0.282306 L-Isoleucine [cytosol] + 0.169185 potassium [cytosol] + 0.437778 L-Leucine [cytosol] + 0.333448 L-Lysine [cytosol] + 3.1e-05 Malonyl-CoA [cytosol] + 0.149336 L-Methionine [cytosol] + 0.007519 magnesium [cytosol] + 0.000223 5,10-Methylenetetrahydrofolate [cytosol] + 0.003008 Mn2+ [cytosol] + 0.003008 Molybdate [cytosol] + 0.000223 Menaquinol 8 [cytosol] + 0.001345 two linked disacharide tripeptide murein units (uncrosslinked, middle of chain) [periplasm] + 0.000605 two disacharide linked murein units, tripeptide crosslinked tetrapeptide (A2pm->D-ala) (middle of chain) [periplasm] + 0.005381 two linked disacharide tetrapeptide murein units (uncrosslinked, middle of chain) [periplasm] + 0.005448 two disacharide linked murein units, tetrapeptide corsslinked tetrapeptide (A2pm->D-ala) (middle of chain) [periplasm] + 0.000673 three disacharide linked murein units (tetrapeptide crosslinked tetrapeptide (A2pm->D-ala) and tetrapeptide corsslinked tetrapeptide (A2pm->D-ala)) (middle of chain) [periplasm] + 0.001787 NAD+ [cytosol] + 4.5e-05 NADH [cytosol] + 0.000112 NADP+ [cytosol] + 0.000335 NADPH [cytosol] + 0.011279 Ammonium [cytosol] + 0.044164 phosphatidylethanolamine (dihexadecanoyl, n-C16:0) [cytosol] + 0.03435 phosphatidylethanolamine (dihexadec-9enoyl, n-C16:1) [cytosol] + 0.017704 phosphatidylethanolamine (dioctadec-11-enoyl, n-C18:1) [cytosol] + 0.010599 Phosphatidylglycerol (dihexadecanoyl, n-C16:0) [cytosol] + 0.008244 Phosphatidylglycerol (dihexadec-9-enoyl, n-C16:1) [cytosol] + 0.004249 Phosphatidylglycerol (dioctadec-11-enoyl, n-C18:1) [cytosol] + 0.180021 L-Phenylalanine [cytosol] + 0.000223 Protoheme [cytosol] + 0.214798 L-Proline [cytosol] + 0.03327 Putrescine [cytosol] + 0.000223 Pyridoxal 5'-phosphate [cytosol] + 0.000223 Ubiquinol-8 [cytosol] + 0.000223 Riboflavin [cytosol] + 0.209684 L-Serine [cytosol] + 0.000223 Siroheme [cytosol] + 0.00376 Sulfate [cytosol] + 0.006744 Spermidine [cytosol] + 9.8e-05 Succinyl-CoA [cytosol] + 0.000223 5,6,7,8-Tetrahydrofolate [cytosol] + 0.000223 Thiamine diphosphate [cytosol] + 0.246506 L-Threonine [cytosol] + 0.055234 L-Tryptophan [cytosol] + 0.133993 L-Tyrosine [cytosol] + 5.5e-05 Undecaprenyl diphosphate [cytosol] + 0.140101 UTP [cytosol] + 0.411184 L-Valine [cytosol] + 0.003008 Zinc [cytosol] => 59.81 ADP [cytosol] + 59.81 H+ [cytosol] + 59.8062 Phosphate [cytosol] + 0.749831 Diphosphate [cytosol] | several | - | NONE | -
DsbC:glutathione thiotransferase | protein disulfide isomerase II (oxidized) + 2 Reduced glutathione => protein disulfide isomerase II (reduced) + Oxidized glutathione | periplasm | - | dsbC [b2893] | -
DsbD reductase | fused thiol:disulfide interchange protein (oxidized) + Reduced thioredoxin => fused thiol:disulfide interchange protein (reduced) + Oxidized thioredoxin | cytosol | - | (trxA [b3781] and dsbD [b4136]) or (trxC [b2582] and dsbD [b4136]) | -
DsbG:glutathione thiotransferase | periplasmic disulfide isomerase/thiol-disulphide oxidase (oxidized) + 2 Reduced glutathione => periplasmic disulfide isomerase/thiol-disulphide oxidase (reduced) + Oxidized glutathione | periplasm | - | dsbG [b0604] | -
(R)-Propane-1,2-diol exchange | (R)-Propane-1,2-diol (m_12ppd_r_e) <=> (R)-Propane-1,2-diol (m_12ppd_r_b) | extracellular | - | NONE | -
(S)-Propane-1,2-diol exchange | (S)-Propane-1,2-diol (m_12ppd_s_e) <=> (S)-Propane-1,2-diol (m_12ppd_s_b) | extracellular | - | NONE | -
1,4-alpha-D-glucan exchange | 1,4-alpha-D-glucan (m_14glucan_e) <=> 1,4-alpha-D-glucan (m_14glucan_b) | extracellular | - | NONE | -
1,5-Diaminopentane exchange | 1,5-Diaminopentane (m_15dap_e) <=> 1,5-Diaminopentane (m_15dap_b) | extracellular | - | NONE | -
2',3'-Cyclic AMP exchange | 2',3'-Cyclic AMP (m_23camp_e) <=> 2',3'-Cyclic AMP (m_23camp_b) | extracellular | - | NONE | -
2',3'-Cyclic CMP exchange | 2',3'-Cyclic CMP (m_23ccmp_e) <=> 2',3'-Cyclic CMP (m_23ccmp_b) | extracellular | - | NONE | -
2',3'-Cyclic GMP exchange | 2',3'-Cyclic GMP (m_23cgmp_e) <=> 2',3'-Cyclic GMP (m_23cgmp_b) | extracellular | - | NONE | -
2',3'-Cyclic UMP exchange | 2',3'-Cyclic UMP (m_23cump_e) <=> 2',3'-Cyclic UMP (m_23cump_b) | extracellular | - | NONE | -
2,3-diaminopropionate exchange | 2,3-diaminopropionate (m_23dappa_e) <=> 2,3-diaminopropionate (m_23dappa_b) | extracellular | - | NONE | -
meso-2,6-Diaminoheptanedioate exchange | meso-2,6-Diaminoheptanedioate (m_26dap_m_e) <=> meso-2,6-Diaminoheptanedioate (m_26dap_m_b) | extracellular | - | NONE | -
2-Dehydro-3-deoxy-D-gluconate exchange | 2-Dehydro-3-deoxy-D-gluconate (m_2ddglcn_e) <=> 2-Dehydro-3-deoxy-D-gluconate (m_2ddglcn_b) | extracellular | - | NONE | -
3,4-Dihydroxyphenylacetaldehyde exchange | 3,4-Dihydroxyphenylacetaldehyde (m_34dhpac_e) <=> 3,4-Dihydroxyphenylacetaldehyde (m_34dhpac_b) | extracellular | - | NONE | -
3'-AMP exchange | 3'-AMP (m_3amp_e) <=> 3'-AMP (m_3amp_b) | extracellular | - | NONE | -
3'-cmp exchange | 3'-cmp (m_3cmp_e) <=> 3'-cmp (m_3cmp_b) | extracellular | - | NONE | -
3'-GMP exchange | 3'-GMP (m_3gmp_e) <=> 3'-GMP (m_3gmp_b) | extracellular | - | NONE | -
3-hydroxycinnamic acid exchange | 3-hydroxycinnamic acid (m_3hcinnm_e) <=> 3-hydroxycinnamic acid (m_3hcinnm_b) | extracellular | - | NONE | -
3-(3-hydroxy-phenyl)propionate exchange | 3-(3-hydroxy-phenyl)propionate (m_3hpppn_e) <=> 3-(3-hydroxy-phenyl)propionate (m_3hpppn_b) | extracellular | - | NONE | -
3'-UMP exchange | 3'-UMP (m_3ump_e) <=> 3'-UMP (m_3ump_b) | extracellular | - | NONE | -
4-Aminobutanoate exchange | 4-Aminobutanoate (m_4abut_e) <=> 4-Aminobutanoate (m_4abut_b) | extracellular | - | NONE | -
4-Hydroxyphenylacetaldehyde exchange | 4-Hydroxyphenylacetaldehyde (m_4hoxpacd_e) <=> 4-Hydroxyphenylacetaldehyde (m_4hoxpacd_b) | extracellular | - | NONE | -
5-Dehydro-D-gluconate exchange | 5-Dehydro-D-gluconate (m_5dglcn_e) <=> 5-Dehydro-D-gluconate (m_5dglcn_b) | extracellular | - | NONE | -
Acetoacetate exchange | Acetoacetate (m_acac_e) <=> Acetoacetate (m_acac_b) | extracellular | - | NONE | -
Acetaldehyde exchange | Acetaldehyde (m_acald_e) <=> Acetaldehyde (m_acald_b) | extracellular | - | NONE | -
N-Acetyl-D-galactosamine 1-phosphate exchange | N-Acetyl-D-galactosamine 1-phosphate (m_acgal1p_e) <=> N-Acetyl-D-galactosamine 1-phosphate (m_acgal1p_b) | extracellular | - | NONE | -
N-Acetyl-D-galactosamine exchange | N-Acetyl-D-galactosamine (m_acgal_e) <=> N-Acetyl-D-galactosamine (m_acgal_b) | extracellular | - | NONE | -
N-Acetyl-D-glucosamine 1-phosphate exchange | N-Acetyl-D-glucosamine 1-phosphate (m_acgam1p_e) <=> N-Acetyl-D-glucosamine 1-phosphate (m_acgam1p_b) | extracellular | - | NONE | -
N-Acetyl-D-glucosamine exchange | N-Acetyl-D-glucosamine (m_acgam_e) <=> N-Acetyl-D-glucosamine (m_acgam_b) | extracellular | - | NONE | -
N-Acetyl-D-mannosamine exchange | N-Acetyl-D-mannosamine (m_acmana_e) <=> N-Acetyl-D-mannosamine (m_acmana_b) | extracellular | - | NONE | -
N-Acetylmuramate exchange | N-Acetylmuramate (m_acmum_e) <=> N-Acetylmuramate (m_acmum_b) | extracellular | - | NONE | -
N-Acetylneuraminate exchange | N-Acetylneuraminate (m_acnam_e) <=> N-Acetylneuraminate (m_acnam_b) | extracellular | - | NONE | -
4-Amino-4-deoxy-L-arabinose modified core oligosaccharide lipid A exchange | 4-Amino-4-deoxy-L-arabinose modified core oligosaccharide lipid A (m_acolipa_e) <=> 4-Amino-4-deoxy-L-arabinose modified core oligosaccharide lipid A (m_acolipa_b) | extracellular | - | NONE | -
O-Acetyl-L-serine exchange | O-Acetyl-L-serine (m_acser_e) <=> O-Acetyl-L-serine (m_acser_b) | extracellular | - | NONE | -
Acetate exchange | Acetate (m_ac_e) <=> Acetate (m_ac_b) | extracellular | - | NONE | -
Adenine exchange | Adenine (m_ade_e) <=> Adenine (m_ade_b) | extracellular | - | NONE | -
Adenosine exchange | Adenosine (m_adn_e) <=> Adenosine (m_adn_b) | extracellular | - | NONE | -
Adenosylcobalamin exchange | Adenosylcobalamin (m_adocbl_e) <=> Adenosylcobalamin (m_adocbl_b) | extracellular | - | NONE | -
Agmatine exchange | Agmatine (m_agm_e) <=> Agmatine (m_agm_b) | extracellular | - | NONE | -
silver exchange | silver (m_ag_e) <=> silver (m_ag_b) | extracellular | - | NONE | -
2-Oxoglutarate exchange | 2-Oxoglutarate (m_akg_e) <=> 2-Oxoglutarate (m_akg_b) | extracellular | - | NONE | -
D-Alanyl-D-alanine exchange | D-Alanyl-D-alanine (m_alaala_e) <=> D-Alanyl-D-alanine (m_alaala_b) | extracellular | - | NONE | -
beta-Alanine exchange | beta-Alanine (m_ala_b_e) <=> beta-Alanine (m_ala_b_b) | extracellular | - | NONE | -
D-Alanine exchange | D-Alanine (m_ala_d_e) <=> D-Alanine (m_ala_d_b) | extracellular | - | NONE | -
L-Alanine exchange | L-Alanine (m_ala_l_e) <=> L-Alanine (m_ala_l_b) | extracellular | - | NONE | -
Allantoin exchange | Allantoin (m_alltn_e) <=> Allantoin (m_alltn_b) | extracellular | - | NONE | -
D-Allose exchange | D-Allose (m_all_d_e) <=> D-Allose (m_all_d_b) | extracellular | - | NONE | -
AMP exchange | AMP (m_amp_e) <=> AMP (m_amp_b) | extracellular | - | NONE | -
N-Acetyl-D-glucosamine(anhydrous)N-Acetylmuramic acid exchange | N-Acetyl-D-glucosamine(anhydrous)N-Acetylmuramic acid (m_anhgm_e) <=> N-Acetyl-D-glucosamine(anhydrous)N-Acetylmuramic acid (m_anhgm_b) | extracellular | - | NONE | -
L-Arabinose exchange | L-Arabinose (m_arab_l_e) <=> L-Arabinose (m_arab_l_b) | extracellular | - | NONE | -
aerobactin minus Fe3 exchange | aerobactin minus Fe3 (m_arbtn_e) <=> aerobactin minus Fe3 (m_arbtn_b) | extracellular | - | NONE | -
Aerobactin exchange | Aerobactin (m_arbtn_fe3_e) <=> Aerobactin (m_arbtn_fe3_b) | extracellular | - | NONE | -
L-Arginine exchange | L-Arginine (m_arg_l_e) <=> L-Arginine (m_arg_l_b) | extracellular | - | NONE | -
L-Ascorbate exchange | L-Ascorbate (m_ascb_l_e) <=> L-Ascorbate (m_ascb_l_b) | extracellular | - | NONE | -
L-Asparagine exchange | L-Asparagine (m_asn_l_e) <=> L-Asparagine (m_asn_l_b) | extracellular | - | NONE | -
arsenite exchange | arsenite (m_aso3_e) <=> arsenite (m_aso3_b) | extracellular | - | NONE | -
L-Aspartate exchange | L-Aspartate (m_asp_l_e) <=> L-Aspartate (m_asp_l_b) | extracellular | - | NONE | -
butanesulfonate exchange | butanesulfonate (m_butso3_e) <=> butanesulfonate (m_butso3_b) | extracellular | - | NONE | -
Butyrate (n-C4:0) exchange | Butyrate (n-C4:0) (m_but_e) <=> Butyrate (n-C4:0) (m_but_b) | extracellular | - | NONE | -
Calcium exchange | Calcium (m_ca2_e) <=> Calcium (m_ca2_b) | extracellular | - | NONE | -
Cobinamide exchange | Cobinamide (m_cbi_e) <=> Cobinamide (m_cbi_b) | extracellular | - | NONE | -
Cob(I)alamin exchange | Cob(I)alamin (m_cbl1_e) <=> Cob(I)alamin (m_cbl1_b) | extracellular | - | NONE | -
Cadmium exchange | Cadmium (m_cd2_e) <=> Cadmium (m_cd2_b) | extracellular | - | NONE | -
Cys-Gly exchange | Cys-Gly (m_cgly_e) <=> Cys-Gly (m_cgly_b) | extracellular | - | NONE | -
Choline exchange | Choline (m_chol_e) <=> Choline (m_chol_b) | extracellular | - | NONE | -
Citrate exchange | Citrate (m_cit_e) <=> Citrate (m_cit_b) | extracellular | - | NONE | -
Chloride exchange | Chloride (m_cl_e) <=> Chloride (m_cl_b) | extracellular | - | NONE | -
CMP exchange | CMP (m_cmp_e) <=> CMP (m_cmp_b) | extracellular | - | NONE | -
CO2 exchange | CO2 (m_co2_e) <=> CO2 (m_co2_b) | extracellular | - | NONE | -
Co2+ exchange | Co2+ (m_cobalt2_e) <=> Co2+ (m_cobalt2_b) | extracellular | - | NONE | -
core oligosaccharide lipid A exchange | core oligosaccharide lipid A (m_colipa_e) <=> core oligosaccharide lipid A (m_colipa_b) | extracellular | - | NONE | -
coprogen exchange | coprogen (m_cpgn_e) <=> coprogen (m_cpgn_b) | extracellular | - | NONE | -
coprogen unloaded (no Fe(III)) exchange | coprogen unloaded (no Fe(III)) (m_cpgn_un_e) <=> coprogen unloaded (no Fe(III)) (m_cpgn_un_b) | extracellular | - | NONE | -
L-Carnitine exchange | L-Carnitine (m_crn_e) <=> L-Carnitine (m_crn_b) | extracellular | - | NONE | -
Cytosine exchange | Cytosine (m_csn_e) <=> Cytosine (m_csn_b) | extracellular | - | NONE | -
Cu2+ exchange | Cu2+ (m_cu2_e) <=> Cu2+ (m_cu2_b) | extracellular | - | NONE | -
Cu+ exchange | Cu+ (m_cu_e) <=> Cu+ (m_cu_b) | extracellular | - | NONE | -
Hydrogen cyanide exchange | Hydrogen cyanide (m_cyan_e) <=> Hydrogen cyanide (m_cyan_b) | extracellular | - | NONE | -
Cyanate exchange | Cyanate (m_cynt_e) <=> Cyanate (m_cynt_b) | extracellular | - | NONE | -
D-Cysteine exchange | D-Cysteine (m_cys_d_e) <=> D-Cysteine (m_cys_d_b) | extracellular | - | NONE | -
L-Cysteine exchange | L-Cysteine (m_cys_l_e) <=> L-Cysteine (m_cys_l_b) | extracellular | - | NONE | -
Cytidine exchange | Cytidine (m_cytd_e) <=> Cytidine (m_cytd_b) | extracellular | - | NONE | -
Deoxyadenosine exchange | Deoxyadenosine (m_dad_2_e) <=> Deoxyadenosine (m_dad_2_b) | extracellular | - | NONE | -
dAMP exchange | dAMP (m_damp_e) <=> dAMP (m_damp_b) | extracellular | - | NONE | -
Decanoate (n-C10:0) exchange | Decanoate (n-C10:0) (m_dca_e) <=> Decanoate (n-C10:0) (m_dca_b) | extracellular | - | NONE | -
dCMP exchange | dCMP (m_dcmp_e) <=> dCMP (m_dcmp_b) | extracellular | - | NONE | -
Deoxycytidine exchange | Deoxycytidine (m_dcyt_e) <=> Deoxycytidine (m_dcyt_b) | extracellular | - | NONE | -
Dodecanoate (n-C12:0) exchange | Dodecanoate (n-C12:0) (m_ddca_e) <=> Dodecanoate (n-C12:0) (m_ddca_b) | extracellular | - | NONE | -
dGMP exchange | dGMP (m_dgmp_e) <=> dGMP (m_dgmp_b) | extracellular | - | NONE | -
Deoxyguanosine exchange | Deoxyguanosine (m_dgsn_e) <=> Deoxyguanosine (m_dgsn_b) | extracellular | - | NONE | -
Dihydroxyacetone exchange | Dihydroxyacetone (m_dha_e) <=> Dihydroxyacetone (m_dha_b) | extracellular | - | NONE | -
dIMP exchange | dIMP (m_dimp_e) <=> dIMP (m_dimp_b) | extracellular | - | NONE | -
Deoxyinosine exchange | Deoxyinosine (m_din_e) <=> Deoxyinosine (m_din_b) | extracellular | - | NONE | -
Dimethyl sulfoxide exchange | Dimethyl sulfoxide (m_dmso_e) <=> Dimethyl sulfoxide (m_dmso_b) | extracellular | - | NONE | -
Dimethyl sulfide exchange | Dimethyl sulfide (m_dms_e) <=> Dimethyl sulfide (m_dms_b) | extracellular | - | NONE | -
Dopamine exchange | Dopamine (m_dopa_e) <=> Dopamine (m_dopa_b) | extracellular | - | NONE | -
dTMP exchange | dTMP (m_dtmp_e) <=> dTMP (m_dtmp_b) | extracellular | - | NONE | -
dUMP exchange | dUMP (m_dump_e) <=> dUMP (m_dump_b) | extracellular | - | NONE | -
Deoxyuridine exchange | Deoxyuridine (m_duri_e) <=> Deoxyuridine (m_duri_b) | extracellular | - | NONE | -
(enterobacterial common antigen)x4 core oligosaccharide lipid A exchange | (enterobacterial common antigen)x4 core oligosaccharide lipid A (m_eca4colipa_e) <=> (enterobacterial common antigen)x4 core oligosaccharide lipid A (m_eca4colipa_b) | extracellular | - | NONE | -
phosphoethanolamine KDO(2)-lipid (A) exchange | phosphoethanolamine KDO(2)-lipid (A) (m_enlipa_e) <=> phosphoethanolamine KDO(2)-lipid (A) (m_enlipa_b) | extracellular | - | NONE | -
Enterochelin exchange | Enterochelin (m_enter_e) <=> Enterochelin (m_enter_b) | extracellular | - | NONE | -
Ethanolamine exchange | Ethanolamine (m_etha_e) <=> Ethanolamine (m_etha_b) | extracellular | - | NONE | -
ethanesulfonate exchange | ethanesulfonate (m_ethso3_e) <=> ethanesulfonate (m_ethso3_b) | extracellular | - | NONE | -
Ethanol exchange | Ethanol (m_etoh_e) <=> Ethanol (m_etoh_b) | extracellular | - | NONE | -
D-fructose 6-phosphate exchange | D-Fructose 6-phosphate (m_f6p_e) <=> D-Fructose 6-phosphate (m_f6p_b) | extracellular | - | NONE | -
Formaldehyde exchange | Formaldehyde (m_fald_e) <=> Formaldehyde (m_fald_b) | extracellular | - | NONE | -
Fe2+ exchange | Fe2+ (m_fe2_e) <=> Fe2+ (m_fe2_b) | extracellular | - | NONE | -
Fe(III)dicitrate exchange | Fe(III)dicitrate (m_fe3dcit_e) <=> Fe(III)dicitrate (m_fe3dcit_b) | extracellular | - | NONE | -
ferric 2,3-dihydroxybenzoylserine exchange | ferric 2,3-dihydroxybenzoylserine (m_fe3dhbzs_e) <=> ferric 2,3-dihydroxybenzoylserine (m_fe3dhbzs_b) | extracellular | - | NONE | -
Fe(III)hydroxamate exchange | Fe(III)hydroxamate (m_fe3hox_e) <=> Fe(III)hydroxamate (m_fe3hox_b) | extracellular | - | NONE | -
Fe(III)hydoxamate, unloaded exchange | Fe(III)hydoxamate, unloaded (m_fe3hox_un_e) <=> Fe(III)hydoxamate, unloaded (m_fe3hox_un_b) | extracellular | - | NONE | -
Fe3+ exchange | Fe3+ (m_fe3_e) <=> Fe3+ (m_fe3_b) | extracellular | - | NONE | -
Ferrichrome exchange | Ferrichrome (m_fecrm_e) <=> Ferrichrome (m_fecrm_b) | extracellular | - | NONE | -
Ferrichrome minus Fe(III) exchange | Ferrichrome minus Fe(III) (m_fecrm_un_e) <=> Ferrichrome minus Fe(III) (m_fecrm_un_b) | extracellular | - | NONE | -
Fe-enterobactin exchange | Fe-enterobactin (m_feenter_e) <=> Fe-enterobactin (m_feenter_b) | extracellular | - | NONE | -
ferroxamine exchange | ferroxamine (m_feoxam_e) <=> ferroxamine (m_feoxam_b) | extracellular | - | NONE | -
ferroxamine minus Fe(3) exchange | ferroxamine minus Fe(3) (m_feoxam_un_e) <=> ferroxamine minus Fe(3) (m_feoxam_un_b) | extracellular | - | NONE | -
Formate exchange | Formate (m_for_e) <=> Formate (m_for_b) | extracellular | - | NONE | -
fructoselysine exchange | fructoselysine (m_frulys_e) <=> fructoselysine (m_frulys_b) | extracellular | - | NONE | -
D-Fructuronate exchange | D-Fructuronate (m_fruur_e) <=> D-Fructuronate (m_fruur_b) | extracellular | - | NONE | -
D-Fructose exchange | D-Fructose (m_fru_e) <=> D-Fructose (m_fru_b) | extracellular | - | NONE | -
L-Fucose exchange | L-Fucose (m_fuc_l_e) <=> L-Fucose (m_fuc_l_b) | extracellular | - | NONE | -
Fumarate exchange | Fumarate (m_fum_e) <=> Fumarate (m_fum_b) | extracellular | - | NONE | -
D-Glucose 1-phosphate exchange | D-Glucose 1-phosphate (m_g1p_e) <=> D-Glucose 1-phosphate (m_g1p_b) | extracellular | - | NONE | -
sn-Glycero-3-phosphocholine exchange | sn-Glycero-3-phosphocholine (m_g3pc_e) <=> sn-Glycero-3-phosphocholine (m_g3pc_b) | extracellular | - | NONE | -
sn-Glycero-3-phosphoethanolamine exchange | sn-Glycero-3-phosphoethanolamine (m_g3pe_e) <=> sn-Glycero-3-phosphoethanolamine (m_g3pe_b) | extracellular | - | NONE | -
Glycerophosphoglycerol exchange | Glycerophosphoglycerol (m_g3pg_e) <=> Glycerophosphoglycerol (m_g3pg_b) | extracellular | - | NONE | -
sn-Glycero-3-phospho-1-inositol exchange | sn-Glycero-3-phospho-1-inositol (m_g3pi_e) <=> sn-Glycero-3-phospho-1-inositol (m_g3pi_b) | extracellular | - | NONE | -
Glycerophosphoserine exchange | Glycerophosphoserine (m_g3ps_e) <=> Glycerophosphoserine (m_g3ps_b) | extracellular | - | NONE | -
D-Glucose 6-phosphate exchange | D-Glucose 6-phosphate (m_g6p_e) <=> D-Glucose 6-phosphate (m_g6p_b) | extracellular | - | NONE | -
alpha-D-Galactose 1-phosphate exchange | alpha-D-Galactose 1-phosphate (m_gal1p_e) <=> alpha-D-Galactose 1-phosphate (m_gal1p_b) | extracellular | - | NONE | -
D-Galactonate exchange | D-Galactonate (m_galctn_d_e) <=> D-Galactonate (m_galctn_d_b) | extracellular | - | NONE | -
L-Galactonate exchange | L-Galactonate (m_galctn_l_e) <=> L-Galactonate (m_galctn_l_b) | extracellular | - | NONE | -

Subsystem: Unassigned